Prodigiosin biosynthesis in Streptomyces albus J1074
Subsystem of KEGG-1 (Salb-GEM), a genome-scale metabolic model of Streptomyces albus J1074. It holds 5 reactions and 42 genes.

1. R11664
   Glycine + Malonyl-CoA + Dodecanoic acid <=> 2 H2O + CoA + 2 CO2 + 4-Keto-2-undecylpyrroline  (system)
   Genes: WP_015508323.1 or WP_015508322.1 or WP_015508325.1 or WP_015506675.1 or WP_015508348.1 or WP_015508346.1
   Note: Included by getKEGGModelFromOrganism (using HMMs)

2. R11665, EC 2.3.1.-
   Acyl-carrier protein + Pyrrole-2-carbonyl-[pcp] <=> Peptidyl-carrier protein + Pyrrolyl-2-carboxyl-S-[acyl-carrier protein]  (system)
   Genes: WP_015508323.1 or WP_015508322.1
   Note: Included by getKEGGModelFromOrganism (using HMMs)

3. L-proline:[peptidyl-carrier protein] ligase (AMP-forming), EC 6.2.1.53
   ATP + L-Proline + Peptidyl-carrier protein <=> Diphosphate + AMP + L-Prolyl-[pcp]  (system)
   Genes: WP_015507662.1 or WP_106432096.1 or WP_041826607.1 or WP_015507663.1 or WP_015507581.1
   Note: Included by getKEGGModelFromOrganism (using HMMs)

4. R11671
   Acetyl-CoA + Malonyl-CoA <=> Dodecanoyl-[acyl-carrier protein]  (system)
   Genes: WP_015508323.1 or WP_003952293.1 or WP_003951438.1 or WP_015506940.1 or WP_003947165.1 or WP_003951344.1 or WP_015508322.1 or WP_003948181.1 or WP_003947377.1 or WP_003946894.1 or WP_003948783.1 or WP_015506942.1 or WP_003948545.1 or WP_003950303.1 or WP_003947914.1 or WP_003946506.1 or WP_003951992.1 or WP_003948717.1 or WP_015506850.1 or WP_003947886.1 or WP_003949132.1 or WP_003946586.1 or WP_003946893.1 or WP_078485244.1 or WP_015508343.1 or WP_015507521.1 or WP_003951993.1 or WP_003946849.1 or WP_003947394.1 or WP_015506893.1 or WP_015507972.1 or WP_003947376.1
   Note: Included by getKEGGModelFromOrganism (using HMMs)

5. R11672, EC 2.6.1.-
   Amino acid + (S)-3-Acetyloctanal <=> 2-Oxo acid + 2-Methyl-3-n-amyl-dihydropyrrole  (system)
   Genes: WP_003952090.1
   Note: Included by getKEGGModelFromOrganism (using HMMs)

Genes: WP_015507662.1, WP_106432096.1, WP_041826607.1, WP_015507663.1, WP_015507581.1, WP_015508323.1, WP_015508322.1, WP_015508325.1, WP_015506675.1, WP_015508348.1, WP_015508346.1, WP_003952293.1, WP_003951438.1, WP_015506940.1, WP_003947165.1, WP_003951344.1, WP_003948181.1, WP_003947377.1, WP_003946894.1, WP_003948783.1, WP_015506942.1, WP_003948545.1, WP_003950303.1, WP_003947914.1, WP_003946506.1, WP_003951992.1, WP_003948717.1, WP_015506850.1, WP_003947886.1, WP_003949132.1, WP_003946586.1, WP_003946893.1, WP_078485244.1, WP_015508343.1, WP_015507521.1, WP_003951993.1, WP_003946849.1, WP_003947394.1, WP_015506893.1, WP_015507972.1, WP_003947376.1, WP_003952090.1